Pathway: ABC transporters - Synechocystis sp. PCC 7338
KEGG pathway synh02010
Organism: Synechocystis sp. PCC 7338 (Prokaryotes > Bacteria > Cyanobacteriota > Synechocystis)
Projected from a reference pathway through KEGG orthologs, so not all of it need apply to this organism.
Only part of this genome's gene assignments is listed here.
Class: Environmental Information Processing > Membrane transport

## Interactions and regulation (reference wiring, genes placed by orthology)
  Sulfate/Thiosulfate is linked to cysT (relation type not given).
  Orthophosphate is linked to the complex of pstA + pstC (relation type not given).
  HCO3- is linked to the complex of HTZ78_10105 [cmpC] + ntrB + HTZ78_10090 [cmpA] (relation type not given).
  Nitrate/Nitrite/Cyanate is linked to the complex of ntrB + HTZ78_11585 [nrtA] (relation type not given).
  Fe3+ is linked to HTZ78_13760 [afuA] (relation type not given).
  Molybdate is linked to modA (relation type not given).
  Lipopolysaccharide is linked to the complex of lptB + HTZ78_17000 [lptG] (relation type not given).
  Maltose/Maltodextrin is linked to HTZ78_11505 [msmX] (relation type not given).
  Betaine/Choline/L-Proline is linked to HTZ78_05945 [opuC] (relation type not given).
  Galactose oligosaccharide/Cyclomaltodextrin/Maltodextrin is linked to HTZ78_11505 [msmX] (relation type not given).
  Melibiose/Raffinose/Isomaltotriose is linked to HTZ78_11505 [msmX] (relation type not given).
  Mannitol/D-Sorbitol is linked to HTZ78_11505 [msmX] (relation type not given).
  Urea is linked to the complex of urtE + urtD + urtC + urtB + urtA (relation type not given).
  Sucrose/Maltose/alpha,alpha-Trehalose is linked to HTZ78_11505 [msmX] (relation type not given).
  Cellobiose is linked to HTZ78_11505 [msmX] (relation type not given).
  Chitobiose is linked to the complex of HTZ78_12360 [chiF] + HTZ78_11690 [chiE] (relation type not given).
  alpha-1,5-L-Arabinobiose/alpha-1,5-L-Arabinotriose/alpha-1,5-L-Arabinotetraose is linked to HTZ78_11505 [msmX] (relation type not given).
  Chitobiose is linked to HTZ78_11505 [msmX] (relation type not given).
  Phospholipid is linked to HTZ78_00825 [mlaD] (relation type not given).
  D-Glucose/D-Mannose is linked to HTZ78_11505 [msmX] (relation type not given).
  Zinc cation is linked to HTZ78_15260 [znuA] (relation type not given).
  Cobalt ion is linked to the complex of cbiQ + cbiM + HTZ78_16195 [cbiO] (relation type not given).
  Nickel is linked to the complex of cbiQ + cbiM + HTZ78_16195 [cbiO] (relation type not given).

## Genes
  HTZ78_16195: ABC transporter ATP-binding protein [K02006]
  cbiM (HTZ78_16185): cobalt/nickel transport system permease protein [K02007]
  cbiQ (HTZ78_16190): cobalt/nickel transport system permease protein [K02008]
  HTZ78_13760: Fe(3+) ABC transporter substrate-binding protein [K02012]
  modA (HTZ78_09855): molybdate transport system substrate-binding protein [K02020]
  pstC (HTZ78_03955): phosphate transport system permease protein [K02037]
  pstC (HTZ78_05200): phosphate transport system permease protein [K02037]
  pstA (HTZ78_03950): phosphate transport system permease protein [K02038]
  pstA (HTZ78_05195): phosphate transport system permease protein [K02038]
  cysT (HTZ78_08625): sulfate/thiosulfate transport system permease protein [K02046]
  HTZ78_00825: MCE family protein [K02067]
  HTZ78_05945: ABC transporter permease subunit [K05845]
  lptB (HTZ78_04745): lipopolysaccharide export system ATP-binding protein [K06861; EC 7.5.2.5]
  HTZ78_15260: zinc ABC transporter substrate-binding protein [K09815]
  HTZ78_11505: ABC transporter ATP-binding protein [K10112; EC 7.5.2.-]
  HTZ78_17000: YjgP/YjgQ family permease [K11720]
  HTZ78_10090: bicarbonate transport system substrate-binding protein [K11950]
  ntrB (HTZ78_10095): bicarbonate transport system permease protein [K11951]
  HTZ78_10105: bicarbonate transport system ATP-binding protein [K11952; EC 7.3.2.-]
  urtA (HTZ78_08995): urea transport system substrate-binding protein [K11959]
  urtB (HTZ78_12370): urea transport system permease protein [K11960]
  urtC (HTZ78_12365): urea transport system permease protein [K11961]
  urtD (HTZ78_10310): urea transport system ATP-binding protein [K11962]
  urtE (HTZ78_02410): urea transport system ATP-binding protein [K11963]
  HTZ78_11585: ABC transporter substrate-binding protein [K15576]
  ntrB (HTZ78_11590): nitrate/nitrite transport system permease protein [K15577]
  HTZ78_11690: sugar ABC transporter substrate-binding protein [K17244]
  HTZ78_12360: sugar ABC transporter permease [K17245]
